Thiamine metabolism in Bacteroidales bacterium 45-6
Subsystem of 1895719.0 (lanl/friendlyNets), a genome-scale metabolic model of Bacteroidales bacterium 45-6. It holds 3 reactions and 2 genes.
The model file names no subsystems; reactions are grouped by the subsystem or pathway that their identifiers have in BiGG, VMH, KEGG or MetaCyc, so a group may be only a fragment of its pathway.

reaction | equation | compartment | EC | gene rule | PMID
ATP:thiamine diphosphotransferase | Thiamin + ATP → AMP + TPP + H+ | cytosol | 2.7.6.2 | OJU39802.1 | -
ATP:thiamin-phosphate phosphotransferase | Thiamine phosphate + ATP + H+ → ADP + TPP | cytosol | 2.7.4.16 | OJU54167.1 | -
1-Deoxy-D-xylulose-5-phosphate pyruvate-lyase (carboxylating) | Pyruvate + H+ + Glyceraldehyde3-phosphate → CO2 + 1-deoxy-D-xylulose5-phosphate | cytosol | 2.2.1.7 | - | -

Genes: OJU39802.1, OJU54167.1